One subsystem of Model Exported from COBRA Toolbox (emilpaulitz/PCM), a genome-scale metabolic model of an organism or community that the file does not name: 3 reactions and 4 genes.

1. Carbamoyl-phosphate:L-ornithine carbamoyltransferase, EC 2.1.3.3
   L-Ornithine + Carbamoyl phosphate <=> Orthophosphate + L-Citrulline  (chloroplast)

2. CBP synthase, EC 6.3.5.5
   H2O, water + 2 Adenosine 5-triphosphate + Glutamine + Bicarbonate => 2 Adenosine 5-diphosphate + Orthophosphate + Glutamate + 2 H+, proton + Carbamoyl phosphate  (chloroplast)
   Genes: lcl_JAHRHJ020000005.1_prot_KAH9314401.1_950 and At3g27740

3. Gln synthetase, EC 6.3.1.2
   Adenosine 5-triphosphate + Ammonia + Glutamate => Adenosine 5-diphosphate + Orthophosphate + Glutamine + H+, proton  (chloroplast)
   Genes: lcl_JAHRHJ020000003.1_prot_KAH9320829.1_417 or lcl_JAHRHJ020000007.1_prot_KAH9309375.1_2243

Genes: lcl_JAHRHJ020000005.1_prot_KAH9314401.1_950, At3g27740, lcl_JAHRHJ020000003.1_prot_KAH9320829.1_417, lcl_JAHRHJ020000007.1_prot_KAH9309375.1_2243

Subsystem: MetaCyc:ornithine-citrulline shuttle